Organism: Escherichia coli
Category: Metabolite Pathway / Metabolic

Summary
Phospholipids are membrane components in E. coli. The major phospholipids of E. coli are phosphatidylethanolamine, phosphatidylglycerol, and cardiolipin. All phospholipids contain sn-glycerol-3-phosphate esterified with fatty acids at the sn-1 and sn-2 positions. The reaction starts from a glycerone phosphate (dihydroxyacetone phosphate) produced in glycolysis. The glycerone phosphate is transformed into an sn-glycerol 3-phosphate (glycerol 3 phosphate) by NADPH-driven glycerol-3-phosphate dehydrogenase. sn-Glycerol 3-phosphate is transformed to a 1-acyl-sn-glycerol 3-phosphate (lysophosphatidic acid). This can be achieved by an sn-glycerol-3-phosphate acyltransferase that interacts either with a long-chain acyl-CoA or with an acyl-[acp]. The 1-acyl-sn-glycerol 3-phosphate is transformed into a 1,2-diacyl-sn-glycerol 3-phosphate (phosphatidic acid) through a 1-acylglycerol-3-phosphate O-acyltransferase. This compound is then converted into a CPD-diacylglycerol through a CTP phosphatidate cytididyltransferase. CPD-diacylglycerol can be transformed either into an L-1-phosphatidylserine or an L-1-phosphatidylglycerol-phosphate through a phosphatidylserine synthase or a phosphatidylglycerophosphate synthase, respectively. The L-1-phosphatidylserine transforms into L-1-phosphatidylethanolamine through a phosphatidylserine decarboxylase. On the other hand, L-1-phosphatidylglycerol-phosphate gets transformed into an L-1-phosphatidyl-glycerol through a phosphatidylglycerophosphatase. These 2 products combine to produce a cardiolipin and an ethanolamine. The L-1 phosphatidyl-glycerol can also interact with cardiolipin synthase resulting in a glycerol and a cardiolipin.

Reactions
1. Dihydroxyacetone phosphate + Hydrogen Ion + NADPH => NADP + Glycerol 3-phosphate; enzyme: glycerol-3-phosphate dehydrogenase (aerobic) (gpsA); EC 1.1.1.94
2. Acyl carrier protein (acpP) + Glycerol 3-phosphate => Acyl carrier protein (acpP) + LPA(18:1(9Z)/0:0); enzyme: Glycerol-3-phosphate acyltransferase (plsB)
3. LPA(18:1(9Z)/0:0) + Stearoyl-CoA => Coenzyme A + DG(19:1(9Z)/18:1(9Z)/0:0); enzyme: 1-acyl-sn-glycerol-3-phosphate acyltransferase (plsC)
4. Cytidine triphosphate + Hydrogen Ion + DG(19:1(9Z)/18:1(9Z)/0:0) => CDP-DG(19:1(9Z)/18:1(9Z)) + Pyrophosphate; enzyme: Phosphatidate cytidylyltransferase (cdsA)
5. CDP-DG(19:1(9Z)/18:1(9Z)) + Glycerol 3-phosphate => Cytidine monophosphate + Hydrogen Ion + PGP(18:1(9Z)/18:1(9Z)); enzyme: CDP-diacylglycerol--glycerol-3-phosphate 3-phosphatidyltransferase (pgsA)
6. CDP-DG(19:1(9Z)/18:1(9Z)) + L-Serine => Cytidine monophosphate + Hydrogen Ion + PS(19:iso/18:1(9Z)); enzyme: CDP-diacylglycerol--serine O-phosphatidyltransferase (pssA)
7. Acyl carrier protein (acpP) + LPA(18:1(9Z)/0:0) => Acyl carrier protein (acpP) + DG(19:1(9Z)/18:1(9Z)/0:0); enzyme: 1-acyl-sn-glycerol-3-phosphate acyltransferase (plsC)
8. Octadecenoyl-CoA (N-C18:1CoA) + Glycerol 3-phosphate => Coenzyme A + LPA(18:1(9Z)/0:0); enzyme: Glycerol-3-phosphate acyltransferase (plsB)
9. Hydrogen Ion + PS(19:iso/19:iso) => PE(19:iso/19:iso) + Carbon dioxide; enzyme: cardiolipin synthase c (clsC)
10. PE(19:iso/19:iso) + PG(15:0/19:iso) => Ethanolamine + CL(19:0cycv8c/15:0cyclo/19:0cycv8c/19:0cycv8c); enzyme: cardiolipin synthase c (clsC)

Linked pathways
glycolysis and pyruvate dehydrogenase (SMP00807)

Proteins
1-acyl-sn-glycerol-3-phosphate acyltransferase (plsC, P26647); Glycerol-3-phosphate dehydrogenase [NAD(P)+] (gpsA, P0A6S7); CDP-diacylglycerol--serine O-phosphatidyltransferase (pssA, P23830); Acyl carrier protein (acpP, P0A6A8); Glycerol-3-phosphate acyltransferase (plsB, P0A7A7); CDP-diacylglycerol--glycerol-3-phosphate 3-phosphatidyltransferase (pgsA, P0ABF8); cardiolipin synthase c (clsC, P75919); Phosphatidate cytidylyltransferase (cdsA, P0ABG1)

Metabolites
CDP-DG(19:1(9Z)/18:1(9Z)); CL(19:0cycv8c/15:0cyclo/19:0cycv8c/19:0cycv8c); Carbon dioxide; Coenzyme A; Cytidine monophosphate; Cytidine triphosphate; DG(19:1(9Z)/18:1(9Z)/0:0); Dihydroxyacetone phosphate; Ethanolamine; Glycerol 3-phosphate; Hydrogen Ion; L-Serine; LPA(18:1(9Z)/0:0); NADP; NADPH; Octadecenoyl-CoA (N-C18:1CoA); PE(19:iso/19:iso); PG(15:0/19:iso); PGP(18:1(9Z)/18:1(9Z)); PS(19:iso/18:1(9Z)); PS(19:iso/19:iso); Pyrophosphate; Stearoyl-CoA

References
PMID 26443744, PMID 8041620, PMID 9278503, PMID 16738553, PMID 10074094, PMID 6251087, PMID 6997313, PMID 1557036, PMID 2995358, PMID 2002065, PMID 9205837, PMID 3042771, PMID 7610040, PMID 3003065, PMID 8195097, PMID 9097040, PMID 2846511, PMID 8940025

Pathway: Phospholipid Biosynthesis CL(19:0cycw7/15:0cycw5/19:0cycw7/19:0cycw7) (SMP0001335, PW001319)